Path2Models BMID000000140523: Lysine biosynthesis
Organism: Corynebacterium diphtheriae (strain ATCC 27012 / C7 (beta))
16 reactions and 26 genes.
The model assigns no subsystems; reactions are grouped by the KEGG pathway of their KEGG reaction, so a group may be only a fragment of its pathway. Arrows are two-way because the pipeline did not curate directions.

reaction | equation | compartment | EC | gene rule | PMID
ATP:L-aspartate 4-phosphotransferase | ATP + L-aspartate(1-) <-> 4-phosphonato-L-aspartic acid(2-) + ADP | intracellular | 2.7.2.4 | CDC7B_0224 or MetaCyc_GHGE_237_MONOMER | -
L-Aspartate-4-semialdehyde:NADP+ oxidoreductase (phosphorylating) | H(+) + 4-phosphonato-L-aspartic acid(2-) + NADPH <-> L-aspartate 4-semialdehyde + NADP(+) + phosphate | intracellular | 1.2.1.11 | CDC7B_0225 or MetaCyc_GHGE_238_MONOMER | -
L-Homoserine:NAD+ oxidoreductase | H(+) + NADH(2-) + L-aspartate 4-semialdehyde <-> L-homoserine zwitterion + NAD(+) | intracellular | 1.1.1.3 | CDC7B_0955 | -
L-homoserine:NADP+ oxidoreductase | H(+) + L-aspartate 4-semialdehyde + NADPH <-> L-homoserine zwitterion + NADP(+) | intracellular | 1.1.1.3 | CDC7B_0955 or MetaCyc_GHGE_980_MONOMER | -
2,3,4,5-Tetrahydrodipicolinate:NADP+ oxidoreductase | H(+) + NADPH + (S)-2,3-dihydrodipicolinate <-> (S)-2,3,4,5-tetrahydrodipicolinate(2-) + NADP(+) | intracellular | 1.3.1.26 | CDC7B_1469 | -
2,3,4,5-Tetrahydrodipicolinate:NAD+ oxidoreductase | H(+) + NADH(2-) + (S)-2,3-dihydrodipicolinate <-> (S)-2,3,4,5-tetrahydrodipicolinate(2-) + NAD(+) | intracellular | 1.3.1.26 | CDC7B_1469 | -
Succinyl-CoA:2,3,4,5-tetrahydropyridine-2,6-dicarboxylate N-succinyltransferase | H2O + (S)-2,3,4,5-tetrahydrodipicolinate(2-) + succinyl-CoA(5-) <-> CoA + L-2-succinylamino-6-oxoheptanedioate(3-) | intracellular | 2.3.1.117 | CDC7B_0892 or CDC7B_0894 | -
N-Succinyl-L-2,6-diaminoheptanedioate:2-oxoglutarate amino-transferase | L-2-succinylamino-6-oxoheptanedioate(3-) + L-glutamate <-> N-(3-carboxylatopropionyl)-LL-2,6-diaminopimelate(2-) + 2-oxoglutarate | intracellular | 2.6.1.17 | CDC7B_0712 or MetaCyc_GHGE_911_MONOMER | -
N-Succinyl-LL-2,6-diaminoheptanedioate amidohydrolase | succinate(2-) + (2S,6S)-2,6-diaminopimelic acid dizwitterion <-> N-(3-carboxylatopropionyl)-LL-2,6-diaminopimelate(2-) + H2O | intracellular | 3.5.1.18 | CDC7B_0895 or MetaCyc_GHGE_919_MONOMER | -
R04336 | H(+) + H2O + (S)-2,3,4,5-tetrahydrodipicolinate(2-) <-> (S)-2-amino-6-oxopimelate | intracellular | 3.5.99.- | - | -
L-aspartate-4-semialdehyde hydro-lyase [adding pyruvate and cyclizing; (2S,4S)-4-hydroxy-2,3,4,5-tetrahydrodipicolinate-forming] | pyruvate + L-aspartate 4-semialdehyde <-> H(+) + H2O + (4S)-4-hydroxy-2,3,4,5-tetrahydro-(2S)-dipicolinate | intracellular | 4.3.3.-, 4.3.3.7 | CDC7B_0468 or CDC7B_1467 or MetaCyc_GHGE_1508_MONOMER or MetaCyc_GHGE_1841_MONOMER | -
UDP-N-acetylmuramoyl-L-alanyl-D-glutamyl-meso-2,6-diaminoheptanedioate:D-alanyl-D-alanine ligase(ADP-forming) | H(+) + UDP-N-acetylmuramoyl-L-alanyl-D-glutamyl-6-carboxy-L-lysyl-D-alanyl-D-alanine + ADP + phosphate <-> UDP-N-acetylmuramoyl-L-alanyl-D-gamma-glutamyl-meso-2,6-diaminoheptanedioate(4-) + ATP + D-alanyl-D-alanine | intracellular | 6.3.2.10, 6.3.2.15 | CDC7B_1599 or MetaCyc_GHGE_1640_MONOMER | -
UDP-N-acetylmuramoyl-L-alanyl-D-glutamate:(L)-meso-2,6-diaminoheptanedioate gamma-ligase (ADP-forming) | H(+) + UDP-N-acetylmuramoyl-L-alanyl-D-gamma-glutamyl-meso-2,6-diaminoheptanedioate(4-) + ADP + phosphate <-> ATP + meso-2,6-diaminopimelic acid dizwitterion + UDP-N-acetylmuramoyl-L-alanyl-D-glutamate(4-) | intracellular | 6.3.2.13 | CDC7B_1600 or MetaCyc_GHGE_1641_MONOMER | -
LL-2,6-Diaminoheptanedioate 2-epimerase | (2S,6S)-2,6-diaminopimelic acid dizwitterion <-> meso-2,6-diaminopimelic acid dizwitterion | intracellular | 5.1.1.7 | CDC7B_1445 or MetaCyc_GHGE_1486_MONOMER | -
meso-2,6-diaminoheptanedioate carboxy-lyase (L-lysine-forming) | H(+) + meso-2,6-diaminopimelic acid dizwitterion <-> CO(2) + L-lysinium(1+) | intracellular | 4.1.1.20 | CDC7B_0954 or MetaCyc_GHGE_979_MONOMER | -
2-Hydroxybutane-1,2,4-tricarboxylate hydro-lyase | H2O + but-1-ene-1,2,4-tricarboxylate <-> (2R)-homocitrate | intracellular | 4.2.1.114, 4.2.1.36, 4.2.1.79 | CDC7B_1278 | -